One subsystem of gapfilled_cpd03422_c0 (C-CoMP-STC/GEM-mit1002), a genome-scale metabolic model of an organism or community that the file does not name: 5 reactions and 3 genes.
The model file names no subsystems; reactions are grouped by the subsystem or pathway that their identifiers have in BiGG, VMH, KEGG or MetaCyc, so a group may be only a fragment of its pathway.

1. 3-Hydroxy-L-kynurenine hydrolase, EC 3.7.1.3
   H2O + 3-Hydroxy-L-kynurenine => L-Alanine + H+ + 3-Hydroxyanthranilate  (cytosol)
   Genes: 1609

2. L-Kynurenine hydrolase, EC 3.7.1.3
   H2O + L-Kynurenine <=> L-Alanine + H+ + Anthranilate  (cytosol)
   Genes: 1609

3. Indole-3-acetamide amidohydrolase, EC 3.5.1.4
   H2O + Indole-3-acetamide => NH3 + Indoleacetate  (cytosol)
   Genes: 3639

4. L-tryptophan:oxygen 2,3-oxidoreductase (decyclizing), EC 1.13.11.11, 1.13.11.52
   O2 + L-Tryptophan => N-Formylkynurenine  (cytosol)
   Genes: 1122

5. rxn02989
   2-Amino-3-carboxymuconate semialdehyde => H2O + Quinolinate  (cytosol)

Genes: 1609, 3639, 1122

Subsystem: Tryptophan metabolism